eh1_transposed_filled_constrained (YahyaFarooqi/AntiGEM): Amino acids and related molecules
Organism: Bacillus subtilis subsp. subtilis str. 168
9 reactions and 10 genes.
The model file names no subsystems; reactions are grouped by the subsystem or pathway that their identifiers have in BiGG, VMH, KEGG or MetaCyc, so a group may be only a fragment of its pathway.

- Acetyl-CoA + H2O + 2,3,4,5-Tetrahydrodipicolinate -> N Acetyl L 2 amino 6 oxopimelate + CoA in the cytosol. Tetrahydrodipicolinate acetyltransferase (EC 2.3.1.-, 2.3.1.89), encoded by dapH [BSU14180].
- N Acetyl L 2 amino 6 oxopimelate + L-Glutamate -> N6 Acetyl LL 2 6 diaminopimelate + 2-Oxoglutarate in the cytosol. Acetyl L L diaminopimelate aminotransferase, encoded by dapX [BSU14000].
- N6 Acetyl LL 2 6 diaminopimelate + H2O <-> LL-2,6-Diaminoheptanedioate + Acetate in the cytosol. N6 acetyl LL 2 6 diaminoheptanedioate amidohydrolase, encoded by dapI [BSU14190].
- L-Glutamate + 3-(Imidazol-4-yl)-2-oxopropyl phosphate <-> 2-Oxoglutarate + H+ + L-Histidinol phosphate in the cytosol. Histidinol phosphate transaminase (EC 2.6.1.9), encoded by hisH [BSU34890] or hisC [BSU22620].
- L-Glutamine + 5-[(5-phospho-1-deoxyribulos-1-ylamino)methylideneamino]-1-(5-phosphoribosyl)imidazole-4-carboxamide -> 5-Amino-1-(5-Phospho-D-ribosyl)imidazole-4-carboxamide + D-erythro-1-(Imidazol-4-yl)glycerol 3-phosphate + L-Glutamate + 2 H+ in the cytosol. Imidazole glycerol 3 phosphate synthase (EC 4.1.3.-, 2.4.2.-), encoded by hisF [BSU34870].
- D-erythro-1-(Imidazol-4-yl)glycerol 3-phosphate + H+ -> H2O + 3-(Imidazol-4-yl)-2-oxopropyl phosphate in the cytosol. Imidazoleglycerol phosphate dehydratase (EC 4.2.1.19), encoded by hisB [BSU34900].
- N2-Acetyl-L-ornithine + L-Glutamate <-> N-Acetyl-L-glutamate + L Ornithine in the cytosol. Ornithine transacetylase (EC 2.3.1.35), encoded by argJ [BSU11200].
- Carbamoyl phosphate + L Ornithine <-> L-Citrulline + H+ + Phosphate in the cytosol. Ornithine carbamoyltransferase (EC 2.1.3.3), encoded by argF [BSU11250].
- H2O + H+ + 1-(5-Phosphoribosyl)-AMP -> 1-(5-Phosphoribosyl)-5-[(5-phosphoribosylamino)methylideneamino]imidazole-4-carboxamide in the cytosol. Phosphoribosyl AMP cyclohydrolase (EC 3.5.4.19), encoded by hisIE [BSU34860].